Tryptophan metabolism in Pseudobdellovibrio exovorus JSS
Subsystem of KBase model GCF_000348725.1, a genome-scale metabolic model of Pseudobdellovibrio exovorus JSS. It holds 4 reactions and 2 genes.
The model file names no subsystems; reactions are grouped by the subsystem or pathway that their identifiers have in BiGG, VMH, KEGG or MetaCyc, so a group may be only a fragment of its pathway.

1. Indole-3-acetamide amidohydrolase, EC 3.5.1.4
   H2O + Indole-3-acetamide => NH3 + Indoleacetate  (cytosol)
   Genes: A11Q_RS03915

2. L-tryptophan:oxygen 2,3-oxidoreductase (decyclizing), EC 1.13.11.11, 1.13.11.52
   O2 + L-Tryptophan <=> N-Formylkynurenine  (cytosol)
   Genes: A11Q_RS05185

3. L-Kynurenine hydrolase, EC 3.7.1.3
   L-Alanine + H+ + Anthranilate => H2O + L-Kynurenine  (cytosol)

4. N-Formyl-L-kynurenine amidohydrolase, EC 3.5.1.9
   Formate + H+ + L-Kynurenine => H2O + N-Formylkynurenine  (cytosol)

Genes: A11Q_RS03915, A11Q_RS05185